Exchange and demand reactions in Pseudomonas fluorescens
Subsystem of Pseudomonas_fluorescens_SBW25_SEED_model (auz107/DS_Lab), a genome-scale metabolic model of Pseudomonas fluorescens. It holds 139 reactions.

Boundary reactions, extracellular_0, both ways: D-Glucarate; met-L-ala-L; L-Valine; Ala-Leu; Thyminose; Mg; Gly-Cys; L-methionine R-oxide; Choline; fe3; Citrate; L-Aspartate; Vitamin B12; methanesulfonate; K+; Zn2+; Phosphate; Arsenite; Gly-Tyr; Sulfate; L-Lysine; Fumarate; Spermidine; Dulcose; Butyrate; Sulfoacetate; L-Proline; D-Serine; Glycerol-3-phosphate; L-Histidine; Cys-Gly; ala-L-glu-L; L-Methionine; Nitrate; (R)-3-Hydroxybutanoate; XAN; L-Glutamate; D-Glucose; gly-asp-L; D-Fructose; hexanesulfonate; Salicin; H2S2O3; L-Phenylalanine; Glycine; D-Galactonate; Ala-His; Acetoacetate; Nicotinamide ribonucleotide; Gly-Leu; D-Ribose; Na+; Aminoethanol; ala-L-asp-L; H2O; GLCN; Maltohexaose; L-Malate; D-Mannitol; Glycerol; Taurine; Ornithine; Sorbitol; Ala-Gln; L-Isoleucine; NH3; L-Arabinose; ocdca; L-Glutamine; BET; L-Leucine; HYXN; L-Serine; Succinate; Fe(III)dicitrate; Fe2+; Isethionate; 2-Oxoglutarate; Cl-; gly-glu-L; Mn2+; GLUM; Glucuronate; PPi; Arsenate; ethanesulfonate; Gly-Gln; gly-asn-L; Cd2+; Amylotriose; Ca2+; Cytosine; L-Methionine S-oxide; L-Cysteate; Hg2+; butanesulfonate; D-Mucic acid; D-Galacturonate; L-Lactate; Palmitate; L-alanylglycine; MOPS; N-Acetyl-D-glucosamine; Cbl; Thiamin; L-Tryptophan; Cyanate; Gly-Met; Uracil; L-Arginine; Xylose; Cu2+; Pb; Co2+; TRHL; D-Mannose; Sucrose; D-Alanine; Malonate; Maltose; Gly-Phe; Urea; Putrescine; Vitamin B12r; ala-L-Thr-L; Myristic acid; D-Methionine; gly-pro-L; Allantoin; Ursin; Nitrite; L-Tyrosine; CO2; O2; Riboflavin; Folate; ddca.
Boundary reactions, cytosol_0, both ways: glycogen(n-1); Biomass.